Lactobacillus plantarum strain NL42 (Tjmoutinho/Lactobacillus): Taurine and hypotaurine metabolism
Organism: Lactiplantibacillus plantarum
3 reactions and 5 genes.
The model file names no subsystems; reactions are grouped by the subsystem or pathway that their identifiers have in BiGG, VMH, KEGG or MetaCyc, so a group may be only a fragment of its pathway.

1. ATP:acetate phosphotransferase, EC 2.7.2.1, 2.7.2.15
   ATP + Acetate <-> ADP + Acetylphosphate  (cytosol)
   Genes: 1590_._146_._peg_._1935 or 1590_._146_._peg_._201 or 1590_._146_._peg_._290

2. acetyl-CoA:phosphate acetyltransferase, EC 2.3.1.8
   Phosphate + Acetyl-CoA <-> CoA + Acetylphosphate  (cytosol)
   Genes: 1590_._146_._peg_._630

3. L-arginine:taurine amidinotransferase, EC 2.1.4.1
   L-Arginine + Taurine <-> Ornithine + Taurocyamine  (cytosol)
   Genes: 1590_._146_._peg_._3006

Genes: 1590_._146_._peg_._1935, 1590_._146_._peg_._201, 1590_._146_._peg_._290, 1590_._146_._peg_._3006, 1590_._146_._peg_._630